Pyrimidine metabolism in an organism or community that the file does not name
Subsystem of Tdel_harm (saranicolesousa/S4WC), a genome-scale metabolic model of an organism or community that the file does not name. It holds 55 reactions and 24 genes.
The model file names no subsystems; reactions are grouped by the subsystem or pathway that their identifiers have in BiGG, VMH, KEGG or MetaCyc, so a group may be only a fragment of its pathway.

reaction | equation | compartment | EC | gene rule | PMID
ATP:dCMP phosphotransferase (2.7.4.14|2.7.4.25) | ATP(4-) + dCMP(2-) <-> ADP(3-) + dCDP(3-) | cytosol | 2.7.4.14, 2.7.4.25 | CCE90891 | -
ATP:CMP phosphotransferase (2.7.4.14|2.7.4.25) | ATP(4-) + CMP(2-) <-> ADP(3-) + CDP(3-) | cytosol | 2.7.4.14, 2.7.4.25 | CCE90891 | -
ATP:dUMP phosphotransferase (2.7.4.4|2.7.4.9) | ATP(4-) + dUMP(2-) <-> ADP(3-) + dUDP(3-) | cytosol | 2.7.4.4, 2.7.4.9 | CCE92867 | -
ATP:UDP phosphotransferase (2.7.4.6) | ATP(4-) + UDP(3-) <-> ADP(3-) + UTP(4-) | cytosol | 2.7.4.6 | CCE90828 | -
ATP:CDP phosphotransferase (2.7.4.6) | ATP(4-) + CDP(3-) <-> ADP(3-) + CTP(4-) | cytosol | 2.7.4.6 | CCE90828 | -
ATP:dTDP phosphotransferase (2.7.4.6) | ATP(4-) + dTDP(3-) <-> ADP(3-) + dTTP(4-) | cytosol | 2.7.4.6 | CCE90828 | -
ATP:dUDP phosphotransferase (2.7.4.6) | ATP(4-) + dUDP(3-) <-> ADP(3-) + dUTP(4-) | cytosol | 2.7.4.6 | CCE90828 | -
ATP:dCDP phosphotransferase (2.7.4.6) | ATP(4-) + dCDP(3-) <-> ADP(3-) + dCTP(4-) | cytosol | 2.7.4.6 | CCE90828 | -
ATP:dTMP phosphotransferase (2.7.4.9|2.7.4.12) | ATP(4-) + dTMP(2-) <-> ADP(3-) + dTDP(3-) | cytosol | 2.7.4.9, 2.7.4.12 | CCE92867 | -
dTDP phosphohydrolase (3.6.1.5) | dTDP(3-) + H2O -> dTMP(2-) + H+ + phosphate | cytosol | 3.6.1.5 | CCE94171 | -
dCTP:uridine 5'-phosphotransferase (2.7.1.48) | dCTP(4-) + uridine -> dCDP(3-) + H+ + UMP(2-) | cytosol | 2.7.1.48 | CCE90053 | -
dUTP:uridine 5'-phosphotransferase (2.7.1.48) | dUTP(4-) + uridine <-> dUDP(3-) + H+ + UMP(2-) | cytosol | 2.7.1.48 | CCE90053 | -
UMP/CMP kinase (2.7.4.14|2.7.4.4) | ATP(4-) + UMP(2-) -> ADP(3-) + UDP(3-) | cytosol | 2.7.4.14, 2.7.4.4 | CCE90891 | -
2'-Deoxyuridine 5'-diphosphate:oxidized-thioredoxin 2'-oxidoreductase (1.17.4.1) | reduced thioredoxin + UDP(3-) -> dUDP(3-) + H2O + oxidized thioredoxin | cytosol | 1.17.4.1 | CCE89892 or CCE94047 | -
NADPH:oxidized-thioredoxin oxidoreductase (1.8.1.9) | NADPH(4-) + oxidized thioredoxin + H+ -> NADP(3-) + reduced thioredoxin | cytosol | 1.8.1.9 | CCE92456 | -
2'-Deoxycytidine diphosphate:oxidized-thioredoxin 2'-oxidoreductase (1.17.4.1) | CDP(3-) + reduced thioredoxin -> dCDP(3-) + H2O + oxidized thioredoxin | cytosol | 1.17.4.1 | CCE89892 or CCE94047 | -
UDP phosphohydrolase (3.6.1.5|3.6.1.6) | H2O + UDP(3-) -> H+ + phosphate + UMP(2-) | cytosol | 3.6.1.5, 3.6.1.6 | CCE94171 | -
dCTP:cytidine 5'-phosphotransferase (2.7.1.48) | cytidine + dCTP(4-) -> CMP(2-) + dCDP(3-) + H+ | cytosol | 2.7.1.48 | CCE90053 | -
cytidine-5'-monophosphate phosphohydrolase (3.1.3.5|3.1.3.91) | CMP(2-) + H2O -> cytidine + phosphate | cytosol | 3.1.3.5, 3.1.3.91 | CCE89878 | -
ATP:cytidine 5'-phosphotransferase (2.7.1.48) | ATP(4-) + cytidine -> ADP(3-) + CMP(2-) + H+ | cytosol | 2.7.1.48 | CCE90053 | -
GTP:cytidine 5'-phosphotransferase (2.7.1.48) | cytidine + GTP(4-) -> CMP(2-) + GDP(3-) + H+ | cytosol | 2.7.1.48 | CCE90053 | -
dATP:cytidine 5'-phosphotransferase (2.7.1.48) | cytidine + dATP(4-) -> CMP(2-) + dADP(3-) + H+ | cytosol | 2.7.1.48 | CCE90053 | -
ITP:cytidine 5'-phosphotransferase (2.7.1.48) | cytidine + ITP(4-) -> CMP(2-) + H+ + IDP(3-) | cytosol | 2.7.1.48 | CCE90053 | -
UTP:cytidine 5'-phosphotransferase (2.7.1.48) | cytidine + UTP(4-) -> CMP(2-) + H+ + UDP(3-) | cytosol | 2.7.1.48 | CCE90053 | -
dUTP:cytidine 5'-phosphotransferase (2.7.1.48) | cytidine + dUTP(4-) -> CMP(2-) + dUDP(3-) + H+ | cytosol | 2.7.1.48 | CCE90053 | -
dGTP:cytidine 5'-phosphotransferase (2.7.1.48) | cytidine + dGTP(4-) -> CMP(2-) + dGDP(3-) + H+ | cytosol | 2.7.1.48 | CCE90053 | -
dTTP:cytidine 5'-phosphotransferase (2.7.1.48) | cytidine + dTTP(4-) -> CMP(2-) + dTDP(3-) + H+ | cytosol | 2.7.1.48 | CCE90053 | -
Cytidine aminohydrolase (3.5.4.5) | cytidine + H2O + H+ -> ammonium + uridine | cytosol | 3.5.4.5 | CCE93326 | -
dGTP:uridine 5'-phosphotransferase (2.7.1.48) | dGTP(4-) + uridine -> dGDP(3-) + H+ + UMP(2-) | cytosol | 2.7.1.48 | CCE90053 | -
UTP:uridine 5'-phosphotransferase (2.7.1.48) | uridine + UTP(4-) -> H+ + UDP(3-) + UMP(2-) | cytosol | 2.7.1.48 | CCE90053 | -
dTTP:uridine 5'-phosphotransferase (2.7.1.48) | dTTP(4-) + uridine -> dTDP(3-) + H+ + UMP(2-) | cytosol | 2.7.1.48 | CCE90053 | -
ITP:uridine 5'-phosphotransferase (2.7.1.48) | ITP(4-) + uridine -> H+ + IDP(3-) + UMP(2-) | cytosol | 2.7.1.48 | CCE90053 | -
dATP:uridine 5'-phosphotransferase (2.7.1.48) | dATP(4-) + uridine -> dADP(3-) + H+ + UMP(2-) | cytosol | 2.7.1.48 | CCE90053 | -
ATP:uridine 5'-phosphotransferase (2.7.1.48) | ATP(4-) + uridine -> ADP(3-) + H+ + UMP(2-) | cytosol | 2.7.1.48 | CCE90053 | -
GTP:uridine 5'-phosphotransferase (2.7.1.48) | GTP(4-) + uridine -> GDP(3-) + H+ + UMP(2-) | cytosol | 2.7.1.48 | CCE90053 | -
dUTP nucleotidohydrolase (3.6.1.9|3.6.1.19|3.6.1.23) | dUTP(4-) + H2O -> dUMP(2-) + H+ + diphosphate(3-) | cytosol | 3.6.1.9, 3.6.1.19, 3.6.1.23 | CCE92015 or CCE90206 | -
5.10-Methylenetetrahydrofolate:dUMP C-methyltransferase (2.1.1.45) | dUMP(2-) + (6R)-5,10-methylenetetrahydrofolate(2-) -> dihydrofolate(2-) + dTMP(2-) | cytosol | 2.1.1.45 | CCE90374 | -
Orotidine-5'-phosphate:diphosphate phospho-D-ribosyl-transferase (2.4.2.10) | orotate + 5-O-phosphonato-alpha-D-ribofuranosyl diphosphate(5-) <-> orotidine 5'-phosphate(3-) + diphosphate(3-) | cytosol | 2.4.2.10 | CCE90199 | -
orotidine-5'-phosphate carboxy-lyase (UMP-forming) (4.1.1.23) | H+ + orotidine 5'-phosphate(3-) -> CO2 + UMP(2-) | cytosol | 4.1.1.23 | CCE90656 | -
dTTP nucleotidohydrolase (3.6.1.5) | dTTP(4-) + H2O -> dTDP(3-) + H+ + phosphate | cytosol | 3.6.1.5 | CCE94171 | -
CDP phosphohydrolase (3.6.1.5) | CTP(4-) + H2O -> CDP(3-) + H+ + phosphate | cytosol | 3.6.1.5 | CCE94171 | -
CDP phosphohydrolase (3.6.1.5) | CDP(3-) + H2O -> CMP(2-) + H+ + phosphate | cytosol | 3.6.1.5 | CCE94171 | -
UTP phosphohydrolase (3.6.1.5|3.6.1.39) | H2O + UTP(4-) -> H+ + phosphate + UDP(3-) | cytosol | 3.6.1.5, 3.6.1.39 | CCE94171 | -
UTP:L-glutamine amido-ligase (ADP-forming) (6.3.4.2) | ATP(4-) + L-glutamine zwitterion + H2O + UTP(4-) -> ADP(3-) + CTP(4-) + L-glutamate + 2 H+ + phosphate | cytosol | 6.3.4.2 | CCE91228 | -
ATP:UDP phosphotransferase (2.7.4.6) | ATP(4-) + UDP(3-) <-> ADP(3-) + UTP(4-) | mitochondrion | 2.7.4.6 | CCE90828 | -
dCMP aminohydrolase (3.5.4.12) | dCMP(2-) + H2O + H+ -> dUMP(2-) + ammonium | cytosol | 3.5.4.12 | CCE93457 | -
HCO3-:L-glutamine amido-ligase (ADP-forming. carbamate-phosphorylating) (6.3.5.5) | 2 ATP(4-) + L-glutamine zwitterion + H2O + hydrogencarbonate -> 2 ADP(3-) + carbamoyl phosphate(2-) + L-glutamate + 2 H+ + phosphate | cytosol | 6.3.5.5 | CCE93964 | -
carbamoyl-phosphate:L-aspartate carbamoyltransferase (2.1.3.2) | L-aspartate + carbamoyl phosphate(2-) -> N-carbamoyl-L-aspartate(2-) + H+ + phosphate | cytosol | 2.1.3.2 | CCE93964 | -
(S)-dihydroorotate amidohydrolase (3.5.2.3) | N-carbamoyl-L-aspartate(2-) + H+ <-> (S)-dihydroorotate + H2O | cytosol | 3.5.2.3 | CCE93998 | -
(S)-dihydroorotate:quinone oxidoreductase (1.3.5.2) | (S)-dihydroorotate [cytosol] + ubiquinone-6 [mitochondrion] -> orotate [cytosol] + ubiquinol-6 [mitochondrion] | several | 1.3.5.2 | CCE94027 | -
Cytosine aminohydrolase (3.5.4.1) | cytosine + H2O + H+ -> ammonium + uracil | cytosol | 3.5.4.1 | CCE91382 | -
UMP:diphosphate phospho-D-ribosyltransferase (2.4.2.9) | 5-O-phosphonato-alpha-D-ribofuranosyl diphosphate(5-) + uracil -> diphosphate(3-) + UMP(2-) | cytosol | 2.4.2.9 | CCE90611 | -
uracil hydro-lyase (adding D-ribose 5-phosphate pseudouridine-5'-phosphate-forming) (4.2.1.70) | aldehydo-D-ribose 5-phosphate(2-) + uracil -> H2O + pseudouridine 5'-phosphate(2-) | cytosol | 4.2.1.70, 5.4.99.-, 5.4.99.25, 5.4.99.44, 5.4.99.45 | CCE91006 | -
deoxycytidine aminohydrolase (3.5.4.5) | 2'-deoxycytidine + H2O + H+ -> 2'-deoxyuridine + ammonium | cytosol | 3.5.4.5 | CCE93326 | -
deoxyuridine:orthophosphate 2-deoxy-D-ribosyltransferase (2.4.2.1|2.4.2.2|2.4.2.3|2.4.2.4) | 2'-deoxyuridine + phosphate -> 2-deoxy-alpha-D-ribose 1-phosphate(2-) + uracil | cytosol | 2.4.2.1, 2.4.2.2, 2.4.2.3, 2.4.2.4 | CCE91098 | -

Genes: CCE89892, CCE94047, CCE94027, CCE92456, CCE90374, CCE93964, CCE90199, CCE90611, CCE90053, CCE90891, CCE92867, CCE90828, CCE89878, CCE93998, CCE93457, CCE93326, CCE92015, CCE90206, CCE94171, CCE90656, CCE91006, CCE91228, CCE91098, CCE91382